Carbon metabolism - Zymomonas mobilis subsp. mobilis NRRL B-12526
KEGG pathway zmr01200
Organism: Zymomonas mobilis subsp. mobilis NRRL B-12526 (Prokaryotes > Bacteria > Alphaproteobacteria > Zymomonas)
Derived from the reference map by orthology, which does not show that the pathway is active here.
Class: Pathway map

## Glycolysis, core module involving three-carbon compounds (module M00002, complete in this genome)
1) Glycerone phosphate <=> D-Glyceraldehyde 3-phosphate. D-Glyceraldehyde 3-phosphate <=> Glycerone phosphate (R01015, EC 5.3.1.1). Catalysed by triosephosphate isomerase (TIM): tpiA (A254_00806).
2) D-Glyceraldehyde 3-phosphate <=> 3-Phospho-D-glyceroyl phosphate. D-Glyceraldehyde 3-phosphate + Orthophosphate + NAD+ <=> 3-Phospho-D-glyceroyl phosphate + NADH + H+ (R01061, EC 1.2.1.12). Catalysed by glyceraldehyde 3-phosphate dehydrogenase (phosphorylating): gap (A254_01059).
3) 3-Phospho-D-glyceroyl phosphate <=> 3-Phospho-D-glycerate. ATP + 3-Phospho-D-glycerate <=> ADP + 3-Phospho-D-glyceroyl phosphate (R01512, EC 2.7.2.3). Catalysed by phosphoglycerate kinase: pgk (A254_01058).
4) 3-Phospho-D-glycerate <=> 2-Phospho-D-glycerate. 2-Phospho-D-glycerate <=> 3-Phospho-D-glycerate (R01518, EC 5.4.2.11). Catalysed by 2,3-bisphosphoglycerate-dependent phosphoglycerate mutase: gpmA (A254_00092).
5) 2-Phospho-D-glycerate <=> Phosphoenolpyruvate. 2-Phospho-D-glycerate <=> Phosphoenolpyruvate + H2O (R00658, EC 4.2.1.11). Catalysed by enolase 1/2/3: eno (A254_01549).
6) Phosphoenolpyruvate => Pyruvate. ATP + Pyruvate <=> ADP + Phosphoenolpyruvate (R00200, EC 2.7.1.40). Catalysed by pyruvate kinase: pyk (A254_01080).

## Entner-Doudoroff pathway, glucose-6P => glyceraldehyde-3P + pyruvate (module M00008, complete in this genome)
1) beta-D-Glucose 6-phosphate => D-Glucono-1,5-lactone 6-phosphate. beta-D-Glucose 6-phosphate + NADP+ <=> D-Glucono-1,5-lactone 6-phosphate + NADPH + H+ (R02736, EC 1.1.1.363, 1.1.1.49). Catalysed by glucose-6-phosphate 1-dehydrogenase: zwf (A254_00896).
2) D-Glucono-1,5-lactone 6-phosphate => 6-Phospho-D-gluconate. D-Glucono-1,5-lactone 6-phosphate + H2O <=> 6-Phospho-D-gluconate (R02035, EC 3.1.1.31). Catalysed by 6-phosphogluconolactonase: pgl (A254_01665).
3) 6-Phospho-D-gluconate => 2-Dehydro-3-deoxy-6-phospho-D-gluconate. 6-Phospho-D-gluconate <=> 2-Dehydro-3-deoxy-6-phospho-D-gluconate + H2O (R02036, EC 4.2.1.12). Catalysed by phosphogluconate dehydratase: A254_00895.
4) 2-Dehydro-3-deoxy-6-phospho-D-gluconate <=> D-Glyceraldehyde 3-phosphate + Pyruvate (R05605, EC 4.1.2.14). Catalysed by 2-dehydro-3-deoxyphosphogluconate aldolase / (4S)-4-hydroxy-2-oxoglutarate aldolase: eda (A254_00320).

## Serine biosynthesis, glycerate-3P => serine (module M00020, complete in this genome)
1) 3-Phospho-D-glycerate => 3-Phosphonooxypyruvate. 3-Phospho-D-glycerate + NAD+ <=> 3-Phosphonooxypyruvate + NADH + H+ (R01513, EC 1.1.1.95). Catalysed by D-3-phosphoglycerate dehydrogenase / 2-oxoglutarate reductase: serA (A254_01475).
2) 3-Phosphonooxypyruvate => O-Phospho-L-serine. O-Phospho-L-serine + 2-Oxoglutarate <=> 3-Phosphonooxypyruvate + L-Glutamate (R04173, EC 2.6.1.52). Catalysed by phosphoserine aminotransferase: serC (A254_01476).
3) O-Phospho-L-serine => L-Serine. O-Phospho-L-serine + H2O <=> L-Serine + Orthophosphate (R00582, EC 3.1.3.3). Catalysed by phosphoserine phosphatase: serB (A254_00194).

## Citrate cycle, first carbon oxidation, oxaloacetate => 2-oxoglutarate (module M00010, complete in this genome)
1) Oxaloacetate + Acetyl-CoA <=> Citrate. Citrate + CoA <=> Acetyl-CoA + H2O + Oxaloacetate (R00351, EC 2.3.3.1). Catalysed by citrate synthase: aarA (A254_01232).
2) Citrate => Isocitrate. Citrate <=> cis-Aconitate + H2O (R01325, EC 4.2.1.3). Catalysed by aconitate hydratase: citB (A254_00727). Then: Isocitrate <=> cis-Aconitate + H2O (R01900, EC 4.2.1.3). Catalysed by aconitate hydratase: citB. Alternatively: Citrate <=> Isocitrate (R01324, EC 4.2.1.3). Catalysed by aconitate hydratase: citB.
3) Isocitrate => 2-Oxoglutarate. Isocitrate + NADP+ <=> Oxalosuccinate + NADPH + H+ (R01899, EC 1.1.1.42). Catalysed by isocitrate dehydrogenase: icd (A254_00726). Then: Oxalosuccinate <=> 2-Oxoglutarate + CO2 (R00268, EC 1.1.1.42). Catalysed by isocitrate dehydrogenase: icd. Alternatively: Isocitrate + NADP+ <=> 2-Oxoglutarate + CO2 + NADPH + H+ (R00267, EC 1.1.1.42). Catalysed by isocitrate dehydrogenase: icd.

## Cysteine biosynthesis, serine => cysteine (module M00021, complete in this genome)
1) L-Serine => O-Acetyl-L-serine. L-Serine + Acetyl-CoA <=> O-Acetyl-L-serine + CoA (R00586, EC 2.3.1.30). Catalysed by serine O-acetyltransferase: cysE (A254_01431).
2) O-Acetyl-L-serine + Hydrogen sulfide => L-Cysteine. O-Acetyl-L-serine + Hydrogen sulfide <=> L-Cysteine + Acetate (R00897, EC 2.5.1.47). Catalysed by cysteine synthase: A254_00481, A254_00544.

## Reductive pentose phosphate cycle (Calvin cycle) (module M00165, partly present)
1) CO2 + D-Ribulose 1,5-bisphosphate => 3-Phospho-D-glycerate. Reaction R00024. No gene is listed for this step.
2) 3-Phospho-D-glycerate <=> 3-Phospho-D-glyceroyl phosphate. Reaction R01512 (pgk), as in step 3 of module M00002.
3) 3-Phospho-D-glyceroyl phosphate <=> D-Glyceraldehyde 3-phosphate. Reaction R01061 (gap), as in step 2 of module M00002.
4) D-Glyceraldehyde 3-phosphate <=> Glycerone phosphate. Reaction R01015 (tpiA), as in step 1 of module M00002.
5) D-Glyceraldehyde 3-phosphate + Glycerone phosphate <=> D-Fructose 1,6-bisphosphate. D-Fructose 1,6-bisphosphate <=> Glycerone phosphate + D-Glyceraldehyde 3-phosphate (R01068, EC 4.1.2.13). Catalysed by fructose-bisphosphate aldolase, class II: fba (A254_01782); fructose-bisphosphate aldolase, class I: fbaB (A254_01057).
6) D-Fructose 1,6-bisphosphate => D-Fructose 6-phosphate. D-Fructose 1,6-bisphosphate + H2O <=> D-Fructose 6-phosphate + Orthophosphate (R00762, EC 3.1.3.11). Catalysed by fructose-1,6-bisphosphatase II / sedoheptulose-1,7-bisphosphatase: glpX (A254_00791).
7) D-Fructose 6-phosphate + D-Glyceraldehyde 3-phosphate <=> D-Erythrose 4-phosphate + D-Xylulose 5-phosphate (R01067, EC 2.2.1.1). Catalysed by transketolase: tktA (A254_01060).
8) D-Erythrose 4-phosphate + Glycerone phosphate => Sedoheptulose 1,7-bisphosphate. Sedoheptulose 1,7-bisphosphate <=> Glycerone phosphate + D-Erythrose 4-phosphate (R01829, EC 4.1.2.13). Catalysed by fructose-bisphosphate aldolase, class II: fba; fructose-bisphosphate aldolase, class I: fbaB.
9) From the product of step 7: D-Erythrose 4-phosphate + D-Fructose 6-phosphate <=> Sedoheptulose 7-phosphate + D-Glyceraldehyde 3-phosphate. Reaction R08575. No gene is listed for this step.
10) From the product of step 8: Sedoheptulose 1,7-bisphosphate => Sedoheptulose 7-phosphate. Sedoheptulose 1,7-bisphosphate + H2O <=> Sedoheptulose 7-phosphate + Orthophosphate (R01845, EC 3.1.3.11, 3.1.3.37). Catalysed by fructose-1,6-bisphosphatase II / sedoheptulose-1,7-bisphosphatase: glpX.
11) Sedoheptulose 7-phosphate + D-Glyceraldehyde 3-phosphate <=> D-Ribose 5-phosphate + D-Xylulose 5-phosphate (R01641, EC 2.2.1.1). Catalysed by transketolase: tktA.
12) D-Ribose 5-phosphate <=> D-Ribulose 5-phosphate (R01056, EC 5.3.1.6). Catalysed by ribose 5-phosphate isomerase B: rpiB (A254_00134).
13) From the product of step 11: D-Xylulose 5-phosphate <=> D-Ribulose 5-phosphate. D-Ribulose 5-phosphate <=> D-Xylulose 5-phosphate (R01529, EC 5.1.3.1). Catalysed by ribulose-phosphate 3-epimerase: rpe (A254_01188).
14) D-Ribulose 5-phosphate => D-Ribulose 1,5-bisphosphate. Reaction R01523. No gene is listed for this step.

## Glycolysis (Embden-Meyerhof pathway), glucose => pyruvate (module M00001, partly present)
1) alpha-D-Glucose => alpha-D-Glucose 6-phosphate. ATP + alpha-D-Glucose <=> ADP + alpha-D-Glucose 6-phosphate (R01786, EC 2.7.1.2). Catalysed by glucokinase: glk (A254_00894).
2) alpha-D-Glucose 6-phosphate <=> D-Fructose 6-phosphate (R13199, EC 5.3.1.9). Catalysed by glucose-6-phosphate isomerase: pgi (A254_00122).
3) D-Fructose 6-phosphate => D-Fructose 1,6-bisphosphate. Reaction R00756 or R05805. No gene is listed for this step.
4) D-Fructose 1,6-bisphosphate <=> Glycerone phosphate + D-Glyceraldehyde 3-phosphate. Reaction R01068 (fba, fbaB), as in step 5 of module M00165.
5) Glycerone phosphate <=> D-Glyceraldehyde 3-phosphate. Reaction R01015 (tpiA), as in step 1 of module M00002.
6) D-Glyceraldehyde 3-phosphate <=> 3-Phospho-D-glyceroyl phosphate. Reaction R01061 (gap), as in step 2 of module M00002.
7) 3-Phospho-D-glyceroyl phosphate <=> 3-Phospho-D-glycerate. Reaction R01512 (pgk), as in step 3 of module M00002.
8) 3-Phospho-D-glycerate <=> 2-Phospho-D-glycerate. Reaction R01518 (gpmA), as in step 4 of module M00002.
9) 2-Phospho-D-glycerate <=> Phosphoenolpyruvate. Reaction R00658 (eno), as in step 5 of module M00002.
10) Phosphoenolpyruvate => Pyruvate. Reaction R00200 (pyk), as in step 6 of module M00002.

## Further reactions
- Acetyl-CoA => Malonyl-CoA. ATP + Acetyl-CoA + HCO3- <=> ADP + Orthophosphate + Malonyl-CoA (R00742, EC 6.4.1.2). Catalysed by acetyl-CoA carboxylase, biotin carboxylase subunit: accC (A254_00556); acetyl-CoA carboxylase carboxyl transferase subunit alpha: accA (A254_00676); acetyl-CoA carboxylase carboxyl transferase subunit beta: accD (A254_00691); acetyl-CoA carboxylase biotin carboxyl carrier protein: accB (A254_00555).
- Fumarate <=> (S)-Malate. (S)-Malate <=> Fumarate + H2O (R01082, EC 4.2.1.2). Catalysed by fumarate hydratase, class I: fumA (A254_00043).
- 3-Methylfumaryl-CoA => (3S)-Citramalyl-CoA. 3-Methylfumaryl-CoA + H2O <=> (3S)-Citramalyl-CoA (R09282, EC 4.2.1.153). Catalysed by 3-methylfumaryl-CoA hydratase: A254_00787.
- Phosphoenolpyruvate => Oxaloacetate. Orthophosphate + Oxaloacetate <=> H2O + Phosphoenolpyruvate + CO2 (R00345, EC 4.1.1.31). Catalysed by phosphoenolpyruvate carboxylase: ppc (A254_01649).
- Succinate <=> Succinyl-CoA. ATP + Succinate + CoA <=> ADP + Orthophosphate + Succinyl-CoA (R00405, EC 6.2.1.5). Catalysed by succinyl-CoA synthetase alpha subunit: sucD (A254_00705); succinyl-CoA synthetase beta subunit: sucC (A254_01662).
- Hydrogen peroxide => Oxygen. 2 Hydrogen peroxide <=> Oxygen + 2 H2O (R00009, EC 1.11.1.6). Catalysed by catalase: katA (A254_00392).
- Glycine => L-Serine. 5,10-Methylenetetrahydrofolate + Glycine + H2O <=> Tetrahydrofolate + L-Serine (R00945, EC 2.1.2.1). Catalysed by glycine hydroxymethyltransferase: glyA2 (A254_00133).
- Glycine => Ammonia. Glycine + Tetrahydrofolate + NAD+ <=> 5,10-Methylenetetrahydrofolate + Ammonia + CO2 + NADH + H+ (R01221, EC 1.4.1.27). Catalysed by dihydrolipoyl dehydrogenase: lpd (A254_00761).
- beta-D-Glucose 6-phosphate => D-Glucono-1,5-lactone 6-phosphate. beta-D-Glucose 6-phosphate + NAD+ <=> D-Glucono-1,5-lactone 6-phosphate + NADH + H+ (R10907, EC 1.1.1.363). Catalysed by glucose-6-phosphate 1-dehydrogenase: zwf.
- (S)-Malate <=> Pyruvate. (S)-Malate + NAD+ <=> Pyruvate + CO2 + NADH + H+ (R00214, EC 1.1.1.38). Catalysed by malate dehydrogenase (oxaloacetate-decarboxylating): maeA (A254_01240).
- Formate + Tetrahydrofolate => 10-Formyltetrahydrofolate. Tetrahydrofolate + Formate + ATP <=> ADP + Orthophosphate + 10-Formyltetrahydrofolate (R00943, EC 6.3.4.3). Catalysed by formate--tetrahydrofolate ligase: fhs (A254_00814).
- 10-Formyltetrahydrofolate => 5,10-Methenyltetrahydrofolate. 5,10-Methenyltetrahydrofolate + H2O <=> 10-Formyltetrahydrofolate + H+ (R01655, EC 3.5.4.9). Catalysed by methylenetetrahydrofolate dehydrogenase (NADP+) / methenyltetrahydrofolate cyclohydrolase: folD (A254_00397).
- 5,10-Methenyltetrahydrofolate => 5,10-Methylenetetrahydrofolate. 5,10-Methylenetetrahydrofolate + NADP+ <=> 5,10-Methenyltetrahydrofolate + NADPH (R01220, EC 1.5.1.5). Catalysed by methylenetetrahydrofolate dehydrogenase (NADP+) / methenyltetrahydrofolate cyclohydrolase: folD.
- 5,10-Methylenetetrahydrofolate => 5-Methyltetrahydrofolate. 5-Methyltetrahydrofolate + NAD+ <=> 5,10-Methylenetetrahydrofolate + NADH + H+ (R07168, EC 1.5.1.54). Catalysed by methylenetetrahydrofolate reductase (NADH): metF (A254_01419).
- Dihydrolipoylprotein => Lipoylprotein. Dihydrolipoylprotein + NAD+ <=> Lipoylprotein + NADH + H+ (R03815, EC 1.8.1.4). Catalysed by dihydrolipoyl dehydrogenase: lpd.
- D-Ribose 5-phosphate <=> 5-Phospho-alpha-D-ribose 1-diphosphate. ATP + D-Ribose 5-phosphate <=> AMP + 5-Phospho-alpha-D-ribose 1-diphosphate (R01049, EC 2.7.6.1). Catalysed by ribose-phosphate pyrophosphokinase: prs (A254_01628).
- (Z)-But-2-ene-1,2,3-tricarboxylate <=> (2S,3R)-3-Hydroxybutane-1,2,3-tricarboxylate. (2S,3R)-3-Hydroxybutane-1,2,3-tricarboxylate <=> (Z)-But-2-ene-1,2,3-tricarboxylate + H2O (R04425, EC 4.2.1.99). Catalysed by aconitate hydratase A / 2-methylisocitrate dehydratase: citB.
- Pyruvate => Acetyl-CoA. Pyruvate + CoA + NAD+ <=> Acetyl-CoA + CO2 + NADH + H+ (R00209, EC 1.2.1.104). Catalysed by pyruvate dehydrogenase E1 component subunit alpha: acoA (A254_01551); pyruvate dehydrogenase E1 component subunit beta: bfmBAB (A254_01552); dihydrolipoyl dehydrogenase: lpd; pyruvate dehydrogenase E2 component (dihydrolipoyllysine-residue acetyltransferase): pdhC (A254_00763).
- 2-Oxoglutarate => Succinyl-CoA. 2-Oxoglutarate + CoA + NAD+ <=> Succinyl-CoA + CO2 + NADH + H+ (R08549, EC 1.2.1.105). Catalysed by dihydrolipoyl dehydrogenase: lpd.
- alpha-D-Glucose 6-phosphate <=> beta-D-Fructose 6-phosphate (R02740, EC 5.3.1.9). Catalysed by glucose-6-phosphate isomerase: pgi.
- L-Serine => Ammonia + Pyruvate. L-Serine <=> Pyruvate + Ammonia (R00220, EC 4.3.1.17, 4.3.1.19). Catalysed by L-serine dehydratase: sdaB (A254_01048); threonine dehydratase: tdcB (A254_00065).
- D-Gluconic acid => 6-Phospho-D-gluconate. ATP + D-Gluconic acid <=> ADP + 6-Phospho-D-gluconate (R01737, EC 2.7.1.12). Catalysed by gluconokinase: gntK (A254_01409).
- Formaldehyde => Formate. S-(Hydroxymethyl)glutathione + NAD+ <=> S-Formylglutathione + NADH + H+ (R06983, EC 1.1.1.284). Catalysed by S-(hydroxymethyl)glutathione dehydrogenase / alcohol dehydrogenase: A254_01439.
- D-Glucono-1,5-lactone => D-Gluconic acid. D-Glucono-1,5-lactone + H2O <=> D-Gluconic acid (R01519, EC 3.1.1.17). Catalysed by gluconolactonase: gnl (A254_01510).

## Modules complete in this genome
- Serine biosynthesis, glycerate-3P => serine (M00020)
- Cysteine biosynthesis, serine => cysteine (M00021)
- Citrate cycle, first carbon oxidation, oxaloacetate => 2-oxoglutarate (M00010)
- Glycolysis, core module involving three-carbon compounds (M00002)
- PRPP biosynthesis, ribose-5P => PRPP (M00005)
- Entner-Doudoroff pathway, glucose-6P => glyceraldehyde-3P + pyruvate (M00008)
- Pyruvate oxidation, pyruvate => acetyl-CoA (M00307)
